One subsystem of AGORA2 Salmonella enterica subsp enterica serovar Typhimurium str D23580, a genome-scale metabolic model of Salmonella enterica subsp enterica serovar Typhimurium str D23580, version 2.01: 5 reactions and 4 genes.

1. GD1b synthase
   CMP-N-acetyl-beta-neuraminate(2-) + ganglioside GM1 <-> CMP + GD1b + proton  (cytosol)
   Genes: STMMW_RS02465 or WP_000348074.1

2. GD2 synthase
   N-Acetyl-D-galactosaminyl-1,4-beta-N-acetylneuraminyl-2,3-alpha-D- galactosyl-1,4-beta-D-glucosylceramide + CMP-N-acetyl-beta-neuraminate(2-) <-> CMP + GD2 + proton  (cytosol)
   Genes: STMMW_RS02465 or WP_000348074.1

3. GQ1 synthase
   CMP-N-acetyl-beta-neuraminate(2-) + GT1a <-> CMP + GQ1 + proton  (cytosol)
   Genes: WP_000348074.1 or STMMW_RS02465

4. GT1b synthase
   CMP-N-acetyl-beta-neuraminate(2-) + N-acetylneuraminosyl-D-galactosyl-N-acetyl-D-galactosaminyl-(N-acetylneuraminosyl)-D-galactosyl-D-glucosylceramide dianion <-> CMP + GT1b + proton  (cytosol)
   Genes: STMMW_RS02465 or WP_000348074.1

5. Sialidase, Cytosol (Neu2)
   GT1b + Water -> N-acetylneuraminate + GD1b  (cytosol)
   Genes: WP_000871560.1 or STMMW_RS19465

Genes: STMMW_RS02465, WP_000348074.1, WP_000871560.1, STMMW_RS19465

Subsystem: O-glycan degradation